Butanoate metabolism in Clostridioides difficile 630
Subsystem of AGORA2 Clostridioides difficile 630, a genome-scale metabolic model of Clostridioides difficile 630, version 2.01. It holds 17 reactions and 26 genes.

- 4-Hydroxybutanoate + NAD+ <=> H+ + NADH + Succinic semialdehyde in the cytosol. 4-Hydroxybutanoate:NAD+ oxidoreductase (EC 1.1.1.61), encoded by CDIF630_RS12975.
- H2O + NAD+ + Succinic semialdehyde <=> 2 H+ + NADH + Succinate in the cytosol. succinate-semialdehyde dehydrogenase (NAD), reversible (EC 1.2.1.16, 1.2.1.24), no gene assigned.
- H2O + NADP+ + Succinic semialdehyde <=> 2 H+ + NADPH + Succinate in the cytosol. succinate-semialdehyde dehydrogenase (NADP), reversible (EC 1.2.1.16), no gene assigned.
- (R)-Acetoin + CoA + NAD+ <=> Acetaldehyde + Acetyl-CoA + H+ + NADH in the cytosol. acetoin dehydrogenase complex (EC 2.3.1.190), encoded by CDIF630_RS00480 and CDIF630_RS00485 and CDIF630_RS00470 and CDIF630_RS00475.
- 4-Hydroxybutanoate + Acetyl-CoA <=> 4-Hydroxybutyryl-CoA + Acetate in the cytosol. acetyl-CoA: 4-hydroxybutanoate CoA transferase (EC 2.8.3.-), encoded by CDIF630_RS12980.
- 4-Hydroxybutyryl-CoA <=> 3-Butenoyl-CoA + H2O in the cytosol. 3-hydroxybutyryl-CoA dehydratase (EC 4.2.1.55), encoded by CDIF630_RS12990.
- 3-Butenoyl-CoA <=> crotonoyl-CoA(4-) in the cytosol. Vinylacetyl-CoA delta3-delta2-isomerase (EC 5.3.3.3), encoded by CDIF630_RS12990.
- crotonoyl-CoA(4-) + H+ + NADH => Butanoyl-CoA + NAD+ in the cytosol. acyl-CoA dehydrogenase (butanoyl-CoA), encoded by CDIF630_RS02620 or CDIF630_RS04690 or CDIF630_RS06020.
- Acetoacetate + Butanoyl-CoA <=> Acetoacetyl-CoA + Butyrate in the cytosol. butyrate---acetoacetate CoA-transferase (EC 2.8.3.9), encoded by CDIF630_RS14710 or CDIF630_RS14715.
- Acetoacetyl-CoA + H+ + NADPH => (S)-3-hydroxybutanoyl-CoA(4-) + NADP+ in the cytosol. acetoacetyl-CoA reductase reversible, encoded by (CDIF630_RS06040 or KNZ77_RS05255 [WP_003418897.1]) or (KNZ77_RS05255 [WP_003418897.1] or CDIF630_RS06040).
- (S)-3-hydroxybutanoyl-CoA(4-) <=> (R)-3-hydroxybutanoyl-CoA(4-) in the cytosol. (S)-3-Hydroxybutanoyl-coa[c] 3-epimerase (EC 5.1.2.3), no gene assigned.
- ATP + Butyrate <=> ADP + Butanoyl phosphate in the cytosol. Butyrate kinase, reversible (EC 2.7.2.7), encoded by WP_003420702.1 or CDIF630_RS01115 or buk [WP_009890632.1] or buk [WP_004454677.1] or CDIF630_RS13425 or CDIF630_RS13180.
- Butanoyl-CoA + phosphate <=> Butanoyl phosphate + CoA in the cytosol. Phosphate butyryltransferase (EC 2.3.1.19), encoded by CDIF630_RS13420 or CDIF630_RS01110 or CDIF630_RS04245.
- crotonoyl-CoA(4-) + Oxidized ferredoxin + 2 H+ + 2 NADH <=> Butanoyl-CoA + Reduced ferredoxin + 2 NAD+ in the cytosol. Conversion of crotonoyl-CoA to butyryl-CoA by Bcd-Etf complex, no gene assigned.
- Reduced ferredoxin [cytosol] + NAD+ [cytosol] <=> Oxidized ferredoxin [cytosol] + H+ [extracellular space] + NADH [cytosol]. Ferredoxin:NAD oxidoreductase, generating a proton motive force (EC 1.18.1.3), no gene assigned.
- (R)-3-hydroxybutyrate + NAD+ <=> Acetoacetate + H+ + NADH in the cytosol. (R)-3-Hydroxybutanoate:NAD+ oxidoreductase (EC 1.1.1.30), encoded by CDIF630_RS14720 or KNZ77_RS13210 [WP_009890906.1].
- Hydroxymethylglutaryl-CoA => Acetoacetate + Acetyl-CoA in the cytosol. Hydroxymethylglutaryl-CoA lyase (EC 4.1.3.4), encoded by WP_011860958.1 or CDIF630_RS04660.